Glutamate metabolism in an organism or community that the file does not name
Subsystem of ModelinRefCondition_pgp160_c (bgoli/cbmpy-dev), a genome-scale metabolic model of an organism or community that the file does not name. It holds 6 reactions.
The model file names no subsystems; reactions are grouped by the subsystem or pathway that their identifiers have in BiGG, VMH, KEGG or MetaCyc, so a group may be only a fragment of its pathway.

1. Glutamate Decarboxylase (GLUDC), EC 4.1.1.15
   H+ + L-Glutamate → CO2 + 4-Aminobutanoate  (cytosol)

2. glutamate dehydrogenase (NADP) (GLUDy), EC 1.4.1.13, 1.4.1.3, 1.4.1.4
   H2O + NADP+ + L-Glutamate ⇌ H+ + NADPH + 2-Oxoglutarate + Ammonium  (cytosol)

3. glutamate synthase (NADH2) (GLUSx), EC 1.4.1.14
   H+ + NADH + 2-Oxoglutarate + L-Glutamine → NAD+ + 2 L-Glutamate  (cytosol)

4. glutamine synthetase (GLNS), EC 6.3.1.2
   ATP + L-Glutamate + Ammonium → ADP + H+ + Phosphate + L-Glutamine  (cytosol)

5. glutaminase (GLUN), EC 1.4.1.13, 1.4.7.1, 3.5.1.2
   H2O + L-Glutamine → L-Glutamate + Ammonium  (cytosol)

6. glutamyl-tRNA(Gln) amidotransferase (GLNTRAT), EC 6.3.5.7
   ATP + H2O + L-Glutamine + L-Glutamyl-tRNA(Gln) → ADP + H+ + Phosphate + L-Glutamate + L-Glutaminyl-tRNA(Gln)  (cytosol)